One subsystem of B_producta (DriesClose/Validation-PaRMMoSaHN), a genome-scale metabolic model of an organism or community that the file does not name: 3 reactions and 1 gene.

reaction | equation | compartment | EC | gene rule | PMID
L-tyrosine carboxy-lyase (tyramine-forming) | H+ + L-Tyrosine -> CO2 + Tyramine | cytosol | 4.1.1.28, 4.1.1.25 | - | -
3,4-Dihydroxy-L-phenylalanine:2-oxoglutarate aminotransferase | 2-Oxoglutarate + L-Dopa <-> L-Glutamate + 3-(3,4-Dihydroxyphenyl)pyruvate | cytosol | 2.6.1.49 | OCPOBL_13455 | -
3,4-Dihydroxy-L-phenylalanine carboxy-lyase | H+ + L-Dopa -> CO2 + Dopamine | cytosol | 4.1.1.28, 4.1.1.25 | - | -

Subsystem: (S)-reticuline biosynthesis II